One subsystem of AGORA2 Bacillus thuringiensis serovar huazhongensis BGSC 4BD1, a genome-scale metabolic model of Bacillus thuringiensis serovar huazhongensis BGSC 4BD1, version 2.01: 191 reactions and 41 genes (part 2 of 2).

95. anteisoheptadecanoyl-UDP-glucosyltransferase (monoglucosyl)
   1,2-Dianteisoheptadecanoyl-sn-glycerol + UDPglucose <-> H+ + Monoglucosyl-1,2 dianteisoheptadecanoylglycerol + UDP  (cytosol)
   Genes: BTHUR0011_RS02215

96. anteisoheptadecanoyl-UDP-glucosyltransferase (diglucosyl)
   Monoglucosyl-1,2 dianteisoheptadecanoylglycerol + UDPglucose <-> Diglucosyl-1,2 dianteisoheptadecanoylglycerol + H+ + UDP  (cytosol)
   Genes: BTHUR0011_RS02215

97. anteisoheptadecanoyl-Diacylglycerol kinase, EC 2.7.1.107
   1,2-Dianteisoheptadecanoyl-sn-glycerol + ATP -> ADP + H+ + 1,2-dianteisoheptadecanoyl-sn-glycerol 3-phosphate (14-methyl-hexadecanoyl, anteiso-C17)  (cytosol)
   Genes: BTHUR0011_RS20175

98. isotetradecanoyl-glycerol-3-phosphate O-acyltransferase, EC 2.3.1.15
   Glycerol 3-phosphate + H+ + fa1coa,Iso-C14:0 CoA Isotetradecanoyl-CoA -> 1-isotetradecanoyl-sn-glycerol 3-phosphate (12-methyl-tridecanoyl, iso-C14) + CoA  (cytosol)
   Genes: BTHUR0011_RS16765 and BTHUR0011_RS18375

99. isotetradecanoyl-1-acylglycerol-3-phosphate O-acyltransferase, EC 2.3.1.51
   1-isotetradecanoyl-sn-glycerol 3-phosphate (12-methyl-tridecanoyl, iso-C14) + fa1coa,Iso-C14:0 CoA Isotetradecanoyl-CoA -> CoA + H+ + 1,2-diisotetradecanoyl-sn-glycerol 3-phosphate (12-methyl-tridecanoyl, iso-C14)  (cytosol)
   Genes: BTHUR0011_RS10045 or BTHUR0011_RS00985

100. isotetradecanoyl-phosphatidate cytidylyltransferase, EC 2.7.7.41
   CTP + H+ + 1,2-diisotetradecanoyl-sn-glycerol 3-phosphate (12-methyl-tridecanoyl, iso-C14) -> CDP-1,2-diisotetradecanoylglycerol (12-methyl-tridecanoyl, iso-C14) + Diphosphate  (cytosol)
   Genes: BTHUR0011_RS18530

101. isotetradecanoyl-CDPdiacylglycerolsn-glycerol-3-phosphate 3-phosphatidyltransferase, EC 2.7.8.5
   CDP-1,2-diisotetradecanoylglycerol (12-methyl-tridecanoyl, iso-C14) + Glycerol 3-phosphate -> CMP + H+ + Phosphatidylglycerophosphate (12-methyltridecanoyl, iso-C14)  (cytosol)
   Genes: BTHUR0011_RS17525

102. isotetradecanoyl-Phosphatidylglycerophosphate phosphohydrolase, EC 3.1.3.27
   H2O + Phosphatidylglycerophosphate (12-methyltridecanoyl, iso-C14) -> Phosphatidylglycerol (12-methyltridecanoyl, iso-C14) + phosphate  (cytosol)
   Genes: BTHUR0011_RS10925 or BTHUR0011_RS05960 or BTHUR0011_RS22860

103. isotetradecanoyl-CDPdiacylglycerol-serine O-phosphatidyltransferase, EC 2.7.8.8
   CDP-1,2-diisotetradecanoylglycerol (12-methyl-tridecanoyl, iso-C14) + L-serine -> CMP + H+ + Phosphatidylserine (12-methyl-tridecanoyl, iso-C14)  (cytosol)
   Genes: BTHUR0011_RS31130 or BTHUR0011_RS06605

104. isotetradecanoyl-phosphatidylserine decarboxylase, EC 4.1.1.65
   H+ + Phosphatidylserine (12-methyl-tridecanoyl, iso-C14) -> CO2 + Phosphatidylethanolamine (12-methyl-tridecanoyl, iso-C14)  (cytosol)
   Genes: BTHUR0011_RS20665

105. isopentadecanoyl-glycerol-3-phosphate O-acyltransferase, EC 2.3.1.15
   Glycerol 3-phosphate + H+ + fa3coa,Iso-C15:0 CoA Isopentadecanoyl-CoA -> 1-isopentadecanoyl-sn-glycerol 3-phosphate (13-methyl-tetradecanoyl, iso-C15) + CoA  (cytosol)
   Genes: BTHUR0011_RS16765 and BTHUR0011_RS18375

106. isopentadecanoyl-1-acylglycerol-3-phosphate O-acyltransferase, EC 2.3.1.51
   1-isopentadecanoyl-sn-glycerol 3-phosphate (13-methyl-tetradecanoyl, iso-C15) + fa3coa,Iso-C15:0 CoA Isopentadecanoyl-CoA -> CoA + H+ + 1,2-diisopentadecanoyl-sn-glycerol 3-phosphate (13-methyl-tetradecanoyl, iso-C15)  (cytosol)
   Genes: BTHUR0011_RS00985 or BTHUR0011_RS10045

107. isopentadecanoyl-phosphatidate cytidylyltransferase, EC 2.7.7.41
   CTP + H+ + 1,2-diisopentadecanoyl-sn-glycerol 3-phosphate (13-methyl-tetradecanoyl, iso-C15) -> CDP-1,2-diisopentadecanoylglycerol (13-methyl-tetradecanoyl, iso-C15) + Diphosphate  (cytosol)
   Genes: BTHUR0011_RS18530

108. isopentadecanoyl-CDPdiacylglycerolsn-glycerol-3-phosphate 3-phosphatidyltransferase, EC 2.7.8.5
   CDP-1,2-diisopentadecanoylglycerol (13-methyl-tetradecanoyl, iso-C15) + Glycerol 3-phosphate -> CMP + H+ + Phosphatidylglycerophosphate (13-methyltetradecanoyl, iso-C15)  (cytosol)
   Genes: BTHUR0011_RS17525

109. isopentadecanoyl-Phosphatidylglycerophosphate phosphohydrolase, EC 3.1.3.27
   H2O + Phosphatidylglycerophosphate (13-methyltetradecanoyl, iso-C15) -> Phosphatidylglycerol (13-methyltetradecanoyl, iso-C15) + phosphate  (cytosol)
   Genes: BTHUR0011_RS05960 or BTHUR0011_RS10925 or BTHUR0011_RS22860

110. isopentadecanoyl-CDPdiacylglycerol-serine O-phosphatidyltransferase, EC 2.7.8.8
   CDP-1,2-diisopentadecanoylglycerol (13-methyl-tetradecanoyl, iso-C15) + L-serine -> CMP + H+ + Phosphatidylserine (13-methyl-tetradecanoyl, iso-C15)  (cytosol)
   Genes: BTHUR0011_RS06605 or BTHUR0011_RS31130

111. isopentadecanoyl-phosphatidylserine decarboxylase, EC 4.1.1.65
   H+ + Phosphatidylserine (13-methyl-tetradecanoyl, iso-C15) -> CO2 + Phosphatidylethanolamine (13-methyl-tetradecanoyl, iso-C15)  (cytosol)
   Genes: BTHUR0011_RS20665

112. isohexadecanoyl-glycerol-3-phosphate O-acyltransferase, EC 2.3.1.15
   Glycerol 3-phosphate + H+ + fa6coa,Iso-C16:0 CoA Isohexadecanoyl-CoA -> 1-isohexadecanoyl-sn-glycerol 3-phosphate (14-methyl-pentadecanoyl, iso-C16) + CoA  (cytosol)
   Genes: BTHUR0011_RS18375 and BTHUR0011_RS16765

113. isohexadecanoyl-1-acylglycerol-3-phosphate O-acyltransferase, EC 2.3.1.51
   1-isohexadecanoyl-sn-glycerol 3-phosphate (14-methyl-pentadecanoyl, iso-C16) + fa6coa,Iso-C16:0 CoA Isohexadecanoyl-CoA -> CoA + H+ + 1,2-diisohexadecanoyl-sn-glycerol 3-phosphate (14-methyl-pentadecanoyl, iso-C16)  (cytosol)
   Genes: BTHUR0011_RS10045 or BTHUR0011_RS00985

114. isohexadecanoyl-phosphatidate cytidylyltransferase, EC 2.7.7.41
   CTP + H+ + 1,2-diisohexadecanoyl-sn-glycerol 3-phosphate (14-methyl-pentadecanoyl, iso-C16) -> CDP-1,2-diisohexadecanoylglycerol (14-methyl-pentadecanoyl, iso-C16) + Diphosphate  (cytosol)
   Genes: BTHUR0011_RS18530

115. isohexadecanoyl-CDPdiacylglycerolsn-glycerol-3-phosphate 3-phosphatidyltransferase, EC 2.7.8.5
   CDP-1,2-diisohexadecanoylglycerol (14-methyl-pentadecanoyl, iso-C16) + Glycerol 3-phosphate -> CMP + H+ + Phosphatidylglycerophosphate (14-methylpentadecanoyl, iso-C16)  (cytosol)
   Genes: BTHUR0011_RS17525

116. isohexadecanoyl-Phosphatidylglycerophosphate phosphohydrolase, EC 3.1.3.27
   H2O + Phosphatidylglycerophosphate (14-methylpentadecanoyl, iso-C16) -> Phosphatidylglycerol (14-methylpentadecanoyl, iso-C16) + phosphate  (cytosol)
   Genes: BTHUR0011_RS22860 or BTHUR0011_RS05960 or BTHUR0011_RS10925

117. isohexadecanoyl-CDPdiacylglycerol-serine O-phosphatidyltransferase, EC 2.7.8.8
   CDP-1,2-diisohexadecanoylglycerol (14-methyl-pentadecanoyl, iso-C16) + L-serine -> CMP + H+ + Phosphatidylserine (14-methyl-pentadecanoyl, iso-C16)  (cytosol)
   Genes: BTHUR0011_RS06605 or BTHUR0011_RS31130

118. isohexadecanoyl-phosphatidylserine decarboxylase, EC 4.1.1.65
   H+ + Phosphatidylserine (14-methyl-pentadecanoyl, iso-C16) -> CO2 + Phosphatidylethanolamine (14-methyl-pentadecanoyl, iso-C16)  (cytosol)
   Genes: BTHUR0011_RS20665

119. isoheptadecanoyl-glycerol-3-phosphate O-acyltransferase, EC 2.3.1.15
   Glycerol 3-phosphate + fa11coa, Iso-C17:0 CoA Isoheptadecanoyl-CoA -> 1-isoheptadecanoyl-sn-glycerol 3-phosphate (15-methyl-hexadecanoyl, iso-C17) + CoA  (cytosol)
   Genes: BTHUR0011_RS18375 and BTHUR0011_RS16765

120. isoheptadecanoyl-1-acylglycerol-3-phosphate O-acyltransferase, EC 2.3.1.51
   1-isoheptadecanoyl-sn-glycerol 3-phosphate (15-methyl-hexadecanoyl, iso-C17) + fa11coa, Iso-C17:0 CoA Isoheptadecanoyl-CoA -> CoA + 1,2-diisoheptadecanoyl-sn-glycerol 3-phosphate (15-methyl-hexadecanoyl, iso-C17)  (cytosol)
   Genes: BTHUR0011_RS00985 or BTHUR0011_RS10045

121. isoheptadecanoyl-phosphatidate cytidylyltransferase, EC 2.7.7.41
   CTP + H+ + 1,2-diisoheptadecanoyl-sn-glycerol 3-phosphate (15-methyl-hexadecanoyl, iso-C17) -> CDP-1,2-diisoheptadecanoylglycerol (15-methyl-hexadecanoyl, iso-C17) + Diphosphate  (cytosol)
   Genes: BTHUR0011_RS18530

122. isoheptadecanoyl-CDPdiacylglycerolsn-glycerol-3-phosphate 3-phosphatidyltransferase, EC 2.7.8.5
   CDP-1,2-diisoheptadecanoylglycerol (15-methyl-hexadecanoyl, iso-C17) + Glycerol 3-phosphate -> CMP + H+ + Phosphatidylglycerophosphate (15-methyl-hexadecanoyl, iso-C17)  (cytosol)
   Genes: BTHUR0011_RS17525

123. isoheptadecanoyl-Phosphatidylglycerophosphate phosphohydrolase, EC 3.1.3.27
   H2O + Phosphatidylglycerophosphate (15-methyl-hexadecanoyl, iso-C17) -> Phosphatidylglycerol (15-methyl-hexadecanoyl, iso-C17) + phosphate  (cytosol)
   Genes: BTHUR0011_RS22860 or BTHUR0011_RS10925 or BTHUR0011_RS05960

124. isoheptadecanoyl-CDPdiacylglycerol-serine O-phosphatidyltransferase, EC 2.7.8.8
   CDP-1,2-diisoheptadecanoylglycerol (15-methyl-hexadecanoyl, iso-C17) + L-serine -> CMP + H+ + Phosphatidylserine (15-methyl-hexadecanoyl, iso-C17)  (cytosol)
   Genes: BTHUR0011_RS31130 or BTHUR0011_RS06605

125. isoheptadecanoyl-phosphatidylserine decarboxylase, EC 4.1.1.65
   H+ + Phosphatidylserine (15-methyl-hexadecanoyl, iso-C17) -> CO2 + Phosphatidylethanolamine (15-methyl-hexadecanoyl, iso-C17)  (cytosol)
   Genes: BTHUR0011_RS20665

126. isoheptadecanoyl-phosphatidic acid phosphatase, EC 3.1.3.4
   H2O + 1,2-diisoheptadecanoyl-sn-glycerol 3-phosphate (15-methyl-hexadecanoyl, iso-C17) -> 1,2-Diisoheptadecanoyl-sn-glycerol + phosphate  (cytosol)

127. isoheptadecanoyl-Diacylglycerol kinase, EC 2.7.1.107
   1,2-Diisoheptadecanoyl-sn-glycerol + ATP -> ADP + H+ + 1,2-diisoheptadecanoyl-sn-glycerol 3-phosphate (15-methyl-hexadecanoyl, iso-C17)  (cytosol)
   Genes: BTHUR0011_RS20175

128. glycerol-3-phosphate cytidylyltransferase, EC 2.7.7.39
   CTP + Glycerol 3-phosphate + H+ -> CDPglycerol + Diphosphate  (cytosol)

129. Glycerol-3-Phosphate Dehydrogenase (NAD), EC 1.1.1.94
   Glycerol 3-phosphate + NAD+ <-> Dihydroxyacetone phosphate + H+ + NADH  (cytosol)
   Genes: BTHUR0011_RS07050

130. Alkaline Phosphatase, EC 3.1.3.1
   Dihydroxyacetone phosphate + H2O -> glycerone + phosphate  (cytosol)
   Genes: BTHUR0011_RS13645 or BTHUR0011_RS21220

131. dihydroxyacetone kinase, EC 2.7.1.29
   ATP + glycerone -> ADP + Dihydroxyacetone phosphate + H+  (cytosol)
   Genes: BTHUR0011_RS33080

132. glycerol-3-phosphate dehydrogenase (NADP), EC 1.1.1.94
   Glycerol 3-phosphate + NADP+ -> Dihydroxyacetone phosphate + H+ + NADPH  (cytosol)
   Genes: BTHUR0011_RS07050

133. glycerol-3-phosphate dehydrogenase (ubiquinone-8), EC 1.1.99.5
   Glycerol 3-phosphate + Ubiquinone-8 -> Dihydroxyacetone phosphate + Ubiquinol-8  (cytosol)
   Genes: BTHUR0011_RS04805

134. glycerol-3-phosphate dehydrogenase (menaquinone-8), EC 1.1.99.5
   Glycerol 3-phosphate + Menaquinone 8 -> Dihydroxyacetone phosphate + Menaquinol 8  (cytosol)
   Genes: BTHUR0011_RS04805

135. glycerol-3-phosphate dehydrogenase (demethylmenaquinone-8), EC 1.1.99.5
   2-Demethylmenaquinone 8 + Glycerol 3-phosphate -> 2-Demethylmenaquinol 8 + Dihydroxyacetone phosphate  (cytosol)
   Genes: BTHUR0011_RS04805

136. glycerol 3 phosphate dehydrogenase FAD irreversible
   FAD + Glycerol 3-phosphate -> Dihydroxyacetone phosphate + FADH2  (cytosol)
   Genes: BTHUR0011_RS04805

137. Phosphatidylserine syntase (n-C14:0), EC 2.7.8.8
   CDP-1,2-ditetradecanoylglycerol + L-serine -> CMP + H+ + phosphatidylserine (ditetradecanoyl, n-C14:0)  (cytosol)
   Genes: BTHUR0011_RS31130 or BTHUR0011_RS06605

138. Phosphatidylserine decarboxylase (n-C14:0), EC 4.1.1.65
   H+ + phosphatidylserine (ditetradecanoyl, n-C14:0) -> CO2 + phosphatidylethanolamine (ditetradecanoyl, n-C14:0)  (cytosol)
   Genes: BTHUR0011_RS20665

139. anteisopentadecanoyl-UDP-glucosyltransferase (monoglucosyl)
   1,2-Dianteisopentadecanoyl-sn-glycerol + UDPglucose <-> H+ + Monoglucosyl-1,2 dianteisopentadecanoylglycerol + UDP  (cytosol)
   Genes: BTHUR0011_RS02215

140. anteisopentadecanoyl-UDP-glucosyltransferase (diglucosyl)
   Monoglucosyl-1,2 dianteisopentadecanoylglycerol + UDPglucose <-> Diglucosyl-1,2 dianteisopentadecanoylglycerol + H+ + UDP  (cytosol)
   Genes: BTHUR0011_RS02215

141. apolipoprotein N acyl transferase, EC 2.3.1.-
   Acetyl-CoA + H2O + 2,3,4,5-Tetrahydrodipicolinate <-> N Acetyl L 2 amino 6 oxopimelate + CoA  (cytosol)
   Genes: 527030.3.5513.peg

142. 6-carboxyhexanoate-CoA ligase, EC 6.2.1.14
   ATP + CoA + Pimelate -> AMP + Pimeloyl-CoA + Diphosphate  (cytosol)

143. diacylglycerol kinase (n-C12:0), EC 2.7.1.107
   1,2-Diacyl-sn-glycerol (didodecanoyl, n-C12:0) + ATP -> ADP + H+ + 1,2-didodecanoyl-sn-glycerol 3-phosphate  (cytosol)
   Genes: BTHUR0011_RS20175

144. diacylglycerol kinase (n-C14:0), EC 2.7.1.107
   1,2-Diacyl-sn-glycerol (ditetradecanoyl, n-C14:0) + ATP -> ADP + H+ + 1,2-ditetradecanoyl-sn-glycerol 3-phosphate  (cytosol)
   Genes: BTHUR0011_RS20175

145. diacylglycerol kinase (n-C14:1), EC 2.7.1.107
   1,2-Diacyl-sn-glycerol (ditetradec-7-enoyl, n-C14:1) + ATP -> ADP + H+ + 1,2-ditetradec-7-enoyl-sn-glycerol 3-phosphate  (cytosol)
   Genes: BTHUR0011_RS20175

146. diacylglycerol kinase (n-C16:0), EC 2.7.1.107
   1,2-Diacyl-sn-glycerol (dihexadecanoyl, n-C16:0) + ATP -> ADP + H+ + 1,2-dihexadecanoyl-sn-glycerol 3-phosphate  (cytosol)
   Genes: BTHUR0011_RS20175

147. diacylglycerol kinase (n-C16:1), EC 2.7.1.107
   1,2-Diacyl-sn-glycerol (dihexadec-9-enoyl, n-C16:1) + ATP -> ADP + H+ + 1,2-dihexadec-9-enoyl-sn-glycerol 3-phosphate  (cytosol)
   Genes: BTHUR0011_RS20175

148. diacylglycerol kinase (n-C18:0), EC 2.7.1.107
   1,2-Diacyl-sn-glycerol (dioctadecanoyl, n-C18:0) + ATP -> ADP + H+ + 1,2-dioctadecanoyl-sn-glycerol 3-phosphate  (cytosol)
   Genes: BTHUR0011_RS20175

149. diacylglycerol kinase (n-C18:1), EC 2.7.1.107
   1,2-Diacyl-sn-glycerol (dioctadec-11-enoyl, n-C18:1) + ATP -> ADP + H+ + 1,2-dioctadec-11-enoyl-sn-glycerol 3-phosphate  (cytosol)
   Genes: BTHUR0011_RS20175

150. Glycerophosphodiester Phosphodiesterase (Glycerophosphocholine), EC 3.1.4.2, 3.1.4.46
   sn-Glycero-3-phosphocholine + H2O -> Choline + Glycerol 3-phosphate + H+  (cytosol)
   Genes: (BTHUR0011_RS20135 or BTHUR0011_RS02670 or BTHUR0011_RS25635 or BTHUR0011_RS32900 or BTHUR0011_RS32505 or BTHUR0011_RS28260) or (BTHUR0011_RS12260 or BTHUR0011_RS16340)

151. anteisopentadecanoyl-Diacylglycerol kinase, EC 2.7.1.107
   1,2-Dianteisopentadecanoyl-sn-glycerol + ATP -> ADP + H+ + 1,2-dianteisopentadecanoyl-sn-glycerol 3-phosphate (12-methyl-tetradecanoyl, anteiso-C15)  (cytosol)
   Genes: BTHUR0011_RS20175

152. isohexadecanoyl-Diacylglycerol kinase, EC 2.7.1.107
   1,2-Diisohexadecanoyl-sn-glycerol + ATP -> ADP + H+ + 1,2-diisohexadecanoyl-sn-glycerol 3-phosphate (14-methyl-pentadecanoyl, iso-C16)  (cytosol)
   Genes: BTHUR0011_RS20175

153. isopentadecanoyl-Diacylglycerol kinase, EC 2.7.1.107
   1,2-Diisopentadecanoyl-sn-glycerol + ATP -> ADP + H+ + 1,2-diisopentadecanoyl-sn-glycerol 3-phosphate (13-methyl-tetradecanoyl, iso-C15)  (cytosol)
   Genes: BTHUR0011_RS20175

154. isotetradecanoyl-Diacylglycerol kinase, EC 2.7.1.107
   1,2-Diisotetradecanoyl-sn-glycerol + ATP -> ADP + H+ + 1,2-diisotetradecanoyl-sn-glycerol 3-phosphate (12-methyl-tridecanoyl, iso-C14)  (cytosol)
   Genes: BTHUR0011_RS20175

155. Lysophospholipase L1 (2-acylglycerophosphoethanolamine, n-C12:0), EC 3.1.1.5
   1-Acyl-sn-glycero-3-phosphoethanolamine (n-C12:0) + H2O -> laurate + sn-Glycero-3-phosphoethanolamine + H+  (cytosol)
   Genes: BTHUR0011_RS22870 or BTHUR0011_RS08480

156. Glycerophosphodiester phosphodiesterase (Glycerophosphoethanolamine), EC 3.1.4.46
   sn-Glycero-3-phosphoethanolamine + H2O -> Ethanolamine + Glycerol 3-phosphate + H+  (cytosol)
   Genes: (BTHUR0011_RS32900 or BTHUR0011_RS20135 or BTHUR0011_RS25635 or BTHUR0011_RS02670 or BTHUR0011_RS28260 or BTHUR0011_RS32505) or (BTHUR0011_RS12260 or BTHUR0011_RS16340)

157. Lysophospholipase L1 (2-acylglycerophosphoethanolamine, n-C14:0), EC 3.1.1.5
   1-Acyl-sn-glycero-3-phosphoethanolamine (n-C14:0) + H2O -> sn-Glycero-3-phosphoethanolamine + H+ + tetradecanoate (n-C14:0)  (cytosol)
   Genes: BTHUR0011_RS08480 or BTHUR0011_RS22870

158. Lysophospholipase L1 (2-acylglycerophosphoethanolamine, n-C14:1), EC 3.1.1.5
   1-Acyl-sn-glycero-3-phosphoethanolamine (n-C14:1) + H2O -> sn-Glycero-3-phosphoethanolamine + H+ + tetradecenoate (n-C14:1)  (cytosol)
   Genes: BTHUR0011_RS22870 or BTHUR0011_RS08480

159. Lysophospholipase L1 (2-acylglycerophosphoethanolamine, n-C16:0), EC 3.1.1.5
   1-Acyl-sn-glycero-3-phosphoethanolamine (n-C16:0) + H2O -> sn-Glycero-3-phosphoethanolamine + H+ + Hexadecanoate (n-C16:0)  (cytosol)
   Genes: BTHUR0011_RS08480 or BTHUR0011_RS22870

160. Lysophospholipase L1 (2-acylglycerophosphoethanolamine, n-C16:1), EC 3.1.1.5
   1-Acyl-sn-glycero-3-phosphoethanolamine (n-C16:1) + H2O -> sn-Glycero-3-phosphoethanolamine + H+ + Hexadecenoate (n-C16:1)  (cytosol)
   Genes: BTHUR0011_RS08480 or BTHUR0011_RS22870

161. Lysophospholipase L1 (2-acylglycerophosphoethanolamine, n-C18:0), EC 3.1.1.5
   1-Acyl-sn-glycero-3-phosphoethanolamine (n-C18:0) + H2O -> sn-Glycero-3-phosphoethanolamine + H+ + octadecanoate (n-C18:0)  (cytosol)
   Genes: BTHUR0011_RS08480 or BTHUR0011_RS22870

162. Lysophospholipase L1 (2-acylglycerophosphoethanolamine, n-C18:1), EC 3.1.1.5
   1-Acyl-sn-glycero-3-phosphoethanolamine (n-C18:1) + H2O -> sn-Glycero-3-phosphoethanolamine + H+ + octadecenoate (n-C18:1)  (cytosol)
   Genes: BTHUR0011_RS22870 or BTHUR0011_RS08480

163. Lysophospholipase L1 (2-acylglycerophosphoglycerol, n-C12:0), EC 3.1.1.5
   1-Acyl-sn-glycero-3-phosphoglycerol (n-C12:0) + H2O -> laurate + Glycerophosphoglycerol + H+  (cytosol)
   Genes: BTHUR0011_RS22870 or BTHUR0011_RS08480

164. Glycerophosphodiester phosphodiesterase (Glycerophosphoglycerol), EC 3.1.4.46
   Glycerophosphoglycerol + H2O -> Glycerol 3-phosphate + Glycerol + H+  (cytosol)
   Genes: (BTHUR0011_RS20135 or BTHUR0011_RS25635 or BTHUR0011_RS02670 or BTHUR0011_RS32900 or BTHUR0011_RS32505 or BTHUR0011_RS28260) or (BTHUR0011_RS16340 or BTHUR0011_RS12260)

165. Lysophospholipase L1 (2-acylglycerophosphoglycerol, n-C14:0), EC 3.1.1.5
   1-Acyl-sn-glycero-3-phosphoglycerol (n-C14:0) + H2O -> Glycerophosphoglycerol + H+ + tetradecanoate (n-C14:0)  (cytosol)
   Genes: BTHUR0011_RS08480 or BTHUR0011_RS22870

166. Lysophospholipase L1 (2-acylglycerophosphoglycerol, n-C14:1), EC 3.1.1.5
   1-Acyl-sn-glycero-3-phosphoglycerol (n-C14:1) + H2O -> Glycerophosphoglycerol + H+ + tetradecenoate (n-C14:1)  (cytosol)
   Genes: BTHUR0011_RS22870 or BTHUR0011_RS08480

167. Lysophospholipase L1 (2-acylglycerophosphoglycerol, n-C16:0), EC 3.1.1.5
   1-Acyl-sn-glycero-3-phosphoglycerol (n-C16:0) + H2O -> Glycerophosphoglycerol + H+ + Hexadecanoate (n-C16:0)  (cytosol)
   Genes: BTHUR0011_RS08480 or BTHUR0011_RS22870

168. Lysophospholipase L1 (2-acylglycerophosphoglycerol, n-C16:1), EC 3.1.1.5
   1-Acyl-sn-glycero-3-phosphoglycerol (n-C16:1) + H2O -> Glycerophosphoglycerol + H+ + Hexadecenoate (n-C16:1)  (cytosol)
   Genes: BTHUR0011_RS22870 or BTHUR0011_RS08480

169. Lysophospholipase L1 (2-acylglycerophosphoglycerol, n-C18:0), EC 3.1.1.5
   1-Acyl-sn-glycero-3-phosphoglycerol (n-C18:0) + H2O -> Glycerophosphoglycerol + H+ + octadecanoate (n-C18:0)  (cytosol)
   Genes: BTHUR0011_RS08480 or BTHUR0011_RS22870

170. Lysophospholipase L1 (2-acylglycerophosphoglycerol, n-C18:1), EC 3.1.1.5
   1-Acyl-sn-glycero-3-phosphoglycerol (n-C18:1) + H2O -> Glycerophosphoglycerol + H+ + octadecenoate (n-C18:1)  (cytosol)
   Genes: BTHUR0011_RS08480 or BTHUR0011_RS22870

171. Lysophospholipase L2 (2-acylglycerophosphotidate, n-C12:0), EC 3.1.1.5
   2-dodecanoyl-sn-glycerol 3-phosphate + H2O -> laurate + Glycerol 3-phosphate + 2 H+  (cytosol)
   Genes: BTHUR0011_RS22870 or BTHUR0011_RS08480

172. Lysophospholipase L2 (2-acylglycerophosphotidate, n-C14:0), EC 3.1.1.5
   2-tetradecanoyl-sn-glycerol 3-phosphate + H2O -> Glycerol 3-phosphate + 2 H+ + tetradecanoate (n-C14:0)  (cytosol)
   Genes: BTHUR0011_RS08480 or BTHUR0011_RS22870

173. Lysophospholipase L2 (2-acylglycerophosphotidate, n-C14:1), EC 3.1.1.5
   2-tetradec-7-enoyl-sn-glycerol 3-phosphate + H2O -> Glycerol 3-phosphate + 2 H+ + tetradecenoate (n-C14:1)  (cytosol)
   Genes: BTHUR0011_RS22870 or BTHUR0011_RS08480

174. Lysophospholipase L2 (2-acylglycerophosphotidate, n-C16:0), EC 3.1.1.5
   2-hexadecanoyl-sn-glycerol 3-phosphate + H2O -> Glycerol 3-phosphate + 2 H+ + Hexadecanoate (n-C16:0)  (cytosol)
   Genes: BTHUR0011_RS08480 or BTHUR0011_RS22870

175. Lysophospholipase L2 (2-acylglycerophosphotidate, n-C16:1), EC 3.1.1.5
   2-hexadec-9-enoyl-sn-glycerol 3-phosphate + H2O -> Glycerol 3-phosphate + 2 H+ + Hexadecenoate (n-C16:1)  (cytosol)
   Genes: BTHUR0011_RS08480 or BTHUR0011_RS22870

176. Lysophospholipase L2 (2-acylglycerophosphotidate, n-C18:0), EC 3.1.1.5
   2-octadecanoyl-sn-glycerol 3-phosphate + H2O -> Glycerol 3-phosphate + 2 H+ + octadecanoate (n-C18:0)  (cytosol)
   Genes: BTHUR0011_RS22870 or BTHUR0011_RS08480

177. Lysophospholipase L2 (2-acylglycerophosphotidate, n-C18:1), EC 3.1.1.5
   2-octadec-11-enoyl-sn-glycerol 3-phosphate + H2O -> Glycerol 3-phosphate + 2 H+ + octadecenoate (n-C18:1)  (cytosol)
   Genes: BTHUR0011_RS08480 or BTHUR0011_RS22870

178. Lysophospholipase L2 (2-acylglycerophosphoethanolamine, n-C12:0), EC 3.1.1.5
   2-Acyl-sn-glycero-3-phosphoethanolamine (n-C12:0) + H2O -> laurate + sn-Glycero-3-phosphoethanolamine + H+  (cytosol)
   Genes: BTHUR0011_RS08480 or BTHUR0011_RS22870

179. Lysophospholipase L2 (2-acylglycerophosphoethanolamine, n-C14:0), EC 3.1.1.5
   2-Acyl-sn-glycero-3-phosphoethanolamine (n-C14:0) + H2O -> sn-Glycero-3-phosphoethanolamine + H+ + tetradecanoate (n-C14:0)  (cytosol)
   Genes: BTHUR0011_RS22870 or BTHUR0011_RS08480

180. Lysophospholipase L2 (2-acylglycerophosphoethanolamine, n-C14:1), EC 3.1.1.5
   2-Acyl-sn-glycero-3-phosphoethanolamine (n-C14:1) + H2O -> sn-Glycero-3-phosphoethanolamine + H+ + tetradecenoate (n-C14:1)  (cytosol)
   Genes: BTHUR0011_RS08480 or BTHUR0011_RS22870

181. Lysophospholipase L2 (2-acylglycerophosphoethanolamine, n-C16:0), EC 3.1.1.5
   2-Acyl-sn-glycero-3-phosphoethanolamine (n-C16:0) + H2O -> sn-Glycero-3-phosphoethanolamine + H+ + Hexadecanoate (n-C16:0)  (cytosol)
   Genes: BTHUR0011_RS08480 or BTHUR0011_RS22870

182. Lysophospholipase L2 (2-acylglycerophosphoethanolamine, n-C16:1), EC 3.1.1.5
   2-Acyl-sn-glycero-3-phosphoethanolamine (n-C16:1) + H2O -> sn-Glycero-3-phosphoethanolamine + H+ + Hexadecenoate (n-C16:1)  (cytosol)
   Genes: BTHUR0011_RS22870 or BTHUR0011_RS08480

183. Lysophospholipase L2 (2-acylglycerophosphoethanolamine, n-C18:0), EC 3.1.1.5
   2-Acyl-sn-glycero-3-phosphoethanolamine (n-C18:0) + H2O -> sn-Glycero-3-phosphoethanolamine + H+ + octadecanoate (n-C18:0)  (cytosol)
   Genes: BTHUR0011_RS08480 or BTHUR0011_RS22870

184. Lysophospholipase L2 (2-acylglycerophosphoethanolamine, n-C18:1), EC 3.1.1.5
   2-Acyl-sn-glycero-3-phosphoethanolamine (n-C18:1) + H2O -> sn-Glycero-3-phosphoethanolamine + H+ + octadecenoate (n-C18:1)  (cytosol)
   Genes: BTHUR0011_RS08480 or BTHUR0011_RS22870

185. Lysophospholipase L2 (2-acylglycerophosphoglycerol, n-C12:0), EC 3.1.1.5
   2-Acyl-sn-glycero-3-phosphoglycerol (n-C12:0) + H2O -> laurate + Glycerophosphoglycerol + H+  (cytosol)
   Genes: BTHUR0011_RS22870 or BTHUR0011_RS08480

186. Lysophospholipase L2 (2-acylglycerophosphoglycerol, n-C14:0), EC 3.1.1.5
   2-Acyl-sn-glycero-3-phosphoglycerol (n-C14:0) + H2O -> Glycerophosphoglycerol + H+ + tetradecanoate (n-C14:0)  (cytosol)
   Genes: BTHUR0011_RS08480 or BTHUR0011_RS22870

187. Lysophospholipase L2 (2-acylglycerophosphoglycerol, n-C14:1), EC 3.1.1.5
   2-Acyl-sn-glycero-3-phosphoglycerol (n-C14:1) + H2O -> Glycerophosphoglycerol + H+ + tetradecenoate (n-C14:1)  (cytosol)
   Genes: BTHUR0011_RS08480 or BTHUR0011_RS22870

188. Lysophospholipase L2 (2-acylglycerophosphoglycerol, n-C16:0), EC 3.1.1.5
   2-Acyl-sn-glycero-3-phosphoglycerol (n-C16:0) + H2O -> Glycerophosphoglycerol + H+ + Hexadecanoate (n-C16:0)  (cytosol)
   Genes: BTHUR0011_RS08480 or BTHUR0011_RS22870

189. Lysophospholipase L2 (2-acylglycerophosphoglycerol, n-C16:1), EC 3.1.1.5
   2-Acyl-sn-glycero-3-phosphoglycerol (n-C16:1) + H2O -> Glycerophosphoglycerol + H+ + Hexadecenoate (n-C16:1)  (cytosol)
   Genes: BTHUR0011_RS08480 or BTHUR0011_RS22870

190. Lysophospholipase L2 (2-acylglycerophosphoglycerol, n-C18:0), EC 3.1.1.5
   2-Acyl-sn-glycero-3-phosphoglycerol (n-C18:0) + H2O -> Glycerophosphoglycerol + H+ + octadecanoate (n-C18:0)  (cytosol)
   Genes: BTHUR0011_RS22870 or BTHUR0011_RS08480

191. Lysophospholipase L2 (2-acylglycerophosphoglycerol, n-C18:1), EC 3.1.1.5
   2-Acyl-sn-glycero-3-phosphoglycerol (n-C18:1) + H2O -> Glycerophosphoglycerol + H+ + octadecenoate (n-C18:1)  (cytosol)
   Genes: BTHUR0011_RS22870 or BTHUR0011_RS08480

Subsystem: Glycerophospholipid metabolism